# De Novo Triacylglycerol Biosynthesis TG(20:2(11Z,14Z)/15:0/18:3(9Z,12Z,15Z)) (PW142683)

Organism: Mus musculus
Category: Metabolic
Propagated by homology from PW035434

## Summary
A triglyceride (TG, triacylglycerol, TAG, or triacylglyceride) is an ester derived from glycerol and three fatty acids. Triglycerides are the main constituents of body fat in humans and other animals, as well as vegetable fat. They are also present in the blood to enable the bidirectional transference of adipose fat and blood glucose from the liver, and are a major component of human skin oils. (Wikipedia) De novo biosynthesis of triglycerides is also known as the phosphatidic acid pathway, and it is mainly associated with the liver and adipose tissue. All membrane-localized enzymes are coloured dark green in the image. First, dihydroxyacetone phosphate (or glycerone phosphate) from glycolysis is used by the cytosolic enzyme glycerol-3-phosphate dehydrogenase [NAD(+)] to synthesize sn-glycerol 3-phosphate. Second, the mitochondrial outer membrane enzyme glycerol-3-phosphate acyltransferase esterifies an acyl-group to the sn-1 position of sn-glycerol 3-phosphate to form 1-acyl-sn-glycerol 3-phosphate (lysophosphatidic acid or LPA). The next three steps are localized to the endoplasmic reticulum membrane. The enzyme 1-acyl-sn-glycerol-3-phosphate acyltransferase converts LPA into phosphatidic acid (1,2-diacyl-sn-glycerol 3-phosphate) by esterifying an acyl-group to the sn-2 position of the glycerol backbone. Next, magnesium-dependent phosphatidate phosphatase catalyzes the conversion of phosphatidic acid into diacylglycerol. Last, the enzyme diacylglycerol O-acyltransferase synthesizes triacylglycerol from diacylglycerol and a fatty acyl-CoA.

## Reactions among these elements
1. Dihydroxyacetone phosphate + NADH => Glycerol 3-phosphate + NAD; catalyst: Glycerol-3-phosphate dehydrogenase [NAD(+)], cytoplasmic (Gpd1)
2. Eicosadienoyl-CoA + Glycerol 3-phosphate => Coenzyme A + LysoPA(20:2(11Z,14Z)/0:0); catalyst: Glycerol-3-phosphate acyltransferase (Gpam)
3. LysoPA(20:2(11Z,14Z)/0:0) + Pentadecanoyl-CoA => Coenzyme A + PA(20:2(11Z,14Z)/15:0); catalyst: 1-Acyl-sn-glycerol-3-phosphate acyltransferase
4. PA(20:2(11Z,14Z)/15:0) + Water => DG(20:2(11Z,14Z)/15:0/0:0) + Phosphate; catalyst: Phosphatidate phosphatase
5. DG(20:2(11Z,14Z)/15:0/0:0) + α-Linolenoyl-CoA => TG(20:2(11Z,14Z)/15:0/18:3(9Z,12Z,15Z)) + Coenzyme A; catalyst: Diacylglycerol O-acyltransferase

## Proteins
Glycerol-3-phosphate dehydrogenase [NAD(+)], cytoplasmic (Gpd1, P13707); Glycerol-3-phosphate dehydrogenase [NAD(+)], cytoplasmic (Gpd1, Q5DTS5); Glycerol-3-phosphate acyltransferase; 1-acyl-sn-glycerol-3-phosphate acyltransferase

## Genes in the diagram
Gpam, Agpat1, Lpin1, Dgat1

## Metabolites
Coenzyme A; DG(20:2(11Z,14Z)/15:0/0:0); Dihydroxyacetone phosphate; Eicosadienoyl-CoA; Glycerol 3-phosphate; Hydrogen Ion; LysoPA(20:2(11Z,14Z)/0:0); NAD; NADH; PA(20:2(11Z,14Z)/15:0); Pentadecanoyl-CoA; Phosphate; TG(20:2(11Z,14Z)/15:0/18:3(9Z,12Z,15Z)); Water; α-Linolenoyl-CoA